Organism: Saccharomyces cerevisiae
Category: Metabolite Pathway / Metabolic

Reactions and transport:
1. Hydrogen Ion + Glycerone phosphate + NADPH => NADP + Glycerol 3-phosphate
2. (2E)-Hexadecenoyl-CoA + Glycerol 3-phosphate => Coenzyme A + 1-palmitoylglycerol 3-phosphate; catalysed by Glycerol-3-phosphate O-acyltransferase (GPT2, SCT1)
3. Palmityl-CoA + 1-palmitoylglycerol 3-phosphate => Coenzyme A + PA(10:0/14:1(9Z)); catalysed by oleoyl-CoA: lysophosphatidate acyltransferase (LOA1, ALE1, TGL4, SLC1, TGL5)
4. Transport: PA(10:0/14:1(9Z)) [Endoplasmic Reticulum] => PA(10:0/14:1(9Z)) [Mitochondrial Outer Membrane]; transporter: ERMES COMPLEX (MMM1, MDM12, MDM10, MDM34)
5. Transport: PA(10:0/14:1(9Z)) [Mitochondrial Outer Membrane] => PA(10:0/14:1(9Z)) [Inner Membrane]; transporter: Ups1/Mdm35p heterodimer (UPS1, MDM35)
6. Cytidine triphosphate + PA(10:0/14:1(9Z)) + Hydrogen Ion => CDP-DG(10:0/14:1(9Z)) + Pyrophosphate; catalysed by Phosphatidate cytidylyltransferase (CDS1, TAM41); EC 2.7.7.41
7. CDP-DG(10:0/14:1(9Z)) + Glycerol 3-phosphate => Cytidine monophosphate + PGP(16:0/16:0) + Hydrogen Ion; catalysed by CDP-diacylglycerol--glycerol-3-phosphate 3-phosphatidyltransferase (PGS1); EC 2.7.8.5
8. Water + PGP(16:0/16:0) => PG(16:0/16:0) + Phosphate; catalysed by Phosphatidylglycerophosphatase GEP4, mitochondrial (GEP4); EC 3.1.3.27
9. PG(16:0/16:0) + CDP-DG(15:1(11Z)/25:1(9Z)) => Cytidine monophosphate + CL(10:0/14:1(9Z)/15:1(11Z)/25:1(9Z)) + Hydrogen Ion; catalysed by Cardiolipin synthase (CMP-forming) (CRD1); EC 2.7.8.41
10. CL(10:0/14:1(9Z)/15:1(11Z)/25:1(9Z)) => CL(10:0/14:1(9Z)/15:1(11Z)/25:1(9Z)) (the change is not specified)
11. CL(10:0/14:1(9Z)/15:1(11Z)/25:1(9Z)) => 1-MLCL(0:0/16:0/16:0/16:0); catalysed by lipase Cldp1 (CENPK1137D_3078)
12. 1-MLCL(0:0/16:0/16:0/16:0) => 2-MLCL(16:0/16:0/16:0/0:0)
13. 2-MLCL(16:0/16:0/16:0/0:0) => 2-MLCL(16:0/16:0/16:0/0:0) (the change is not specified)
14. 2-MLCL(16:0/16:0/16:0/0:0) => CL(10:0/14:1(9Z)/15:1(11Z)/25:1(9Z)); catalysed by transacylase Taz1p (CENPK1137D_1833)

Proteins:
Glycerol-3-phosphate O-acyltransferase 2 (GPT2, P36148); Glycerol-3-phosphate O-acyltransferase 1 (SCT1, P32784); acyl-CoA:lyso-phospholipid acyltransferase (ALE1, Q08548); Probable 1-acyl-sn-glycerol-3-phosphate acyltransferase (SLC1, P33333); Lipase 4 (TGL4, P36165); Lysophosphatidic acid:oleoyl-CoA acyltransferase 1 (LOA1, Q06508); Lipase 5 (TGL5, Q12043); CDP-diacylglycerol--glycerol-3-phosphate 3-phosphatidyltransferase (PGS1, P25578); Phosphatidate cytidylyltransferase, mitochondrial (TAM41, P53230); Phosphatidylglycerophosphatase GEP4, mitochondrial (GEP4, P38812); Protein UPS1, mitochondrial (UPS1, Q05776); Mitochondrial distribution and morphology protein 34 (MDM34, P53083); Phosphatidate cytidylyltransferase (CDS1, P38221); Mitochondrial distribution and morphology protein 35 (MDM35, O60200); Maintenance of mitochondrial morphology protein 1 (MMM1, P41800); Mitochondrial distribution and morphology protein 10 (MDM10, P18409); Mitochondrial distribution and morphology protein 12 (MDM12, Q92328); Cardiolipin synthase (CMP-forming) (CRD1, Q07560); lipase Cldp1 (CENPK1137D_3078, N1P9W4); transacylase Taz1p (CENPK1137D_1833, N1NWI7)

Metabolites:
(2E)-Hexadecenoyl-CoA; 1-MLCL(0:0/16:0/16:0/16:0); 1-palmitoylglycerol 3-phosphate; 2-MLCL(16:0/16:0/16:0/0:0); CDP-DG(10:0/14:1(9Z)); CDP-DG(15:1(11Z)/25:1(9Z)); CL(10:0/14:1(9Z)/15:1(11Z)/25:1(9Z)); Coenzyme A; Cytidine monophosphate; Cytidine triphosphate; Glycerol 3-phosphate; Glycerone phosphate; Hydrogen Ion; NADP; NADPH; PA(10:0/14:1(9Z)); PG(16:0/16:0); PGP(16:0/16:0); Palmityl-CoA; Phosphate; Pyrophosphate; Water

Summary:
The biosynthesis of cardiolipin (CL) begins in the endoplasmic reticulum. Glycerone phosphate interacts with an NADPH resulting in the release of NADP and glycerol 3-phosphate. Glycerol 3-phosphate reacts with glycerol-3-phosphate O-acyltransferase resulting in the release of 1-acyl-sn-glycerol 3-phosphate (lysophosphatidic acid or LysoPA). The resulting compound reacts with an acyl-CoA via lysophosphatidate acyltransferase, resulting in the release of a phosphatidic acid (PA or 1,2-diacyl-sn-glycerol 3-phosphate). Phosphatidic acid is transported to the mitochondrial outer membrane. Once in, it gets transported into the mitochondrial inner membrane. The phosphatidic acid reacts with cytidine triphosphate through a phosphatidate cytidyltransferase resulting in the release of a CDP-diacylglycerol (CDP-DG). The resulting compound reacts with a glycerol 3-phosphate through a CDP-diacylglycerol-glycerol-3-phosphate 3-phosphatidyltransferase resulting in the release of cytidine monophosphate and phosphatidylglycerophosphate (PGP). PGP reacts with phosphatidylglycerophosphatase GEP4 resulting in the release of phosphatidylglycerol (PG). PG reacts with a CDP-DG through a cardiolipin synthase resulting in the release of CL and cytidine monophosphate. Cardiolipin remodelling begins with the removal of an acyl chain to form 1-monolysocardiolipin (1-MLCL) via the lipase Cld1p. This is followed by the enzyme Taz1p transferring an acyl chain from a phospholipid (e.g. phosphatidylcholine) to reform cardiolipin.

References:
PMID 8196651, PMID 7961476, PMID 15210723, PMID 7476212, PMID 8789261, PMID 9169874, PMID 11544256, PMID 8196765, PMID 24374639, PMID 7608137, PMID 1332308, PMID 8972579, PMID 8203164

Pathway: Cardiolipin Biosynthesis CL(10:0/14:1(9Z)/15:1(11Z)/25:1(9Z)) (SMP0003753, PW004551)